One subsystem of AGORA2 Clostridium clostridioforme 90A1, a genome-scale metabolic model of Clostridium clostridioforme 90A1, version 2.01: 10 reactions and 11 genes.

- 2-Dehydropantoate ⇌ 3-methyl-2-oxobutanoate + formaldehyde in the cytosol. 2 dehydropantoate formaldehyde lyase 3 methyl 2 oxobutanoate forming, encoded by HMPREF1087_RS01880.
- apoprotein + CoA → acyl carrier protein + H+ + adenosine 3,5-bismonophosphate(4-) in the cytosol. acyl-carrier protein synthase (EC 2.7.8.7), encoded by HMPREF1087_RS04755 or (HMPREF1087_RS13285 or WP_002586237.1).
- 2-Dehydropantoate + H+ + NADPH → NADP+ + (R)-Pantoate in the cytosol. 2-dehydropantoate 2-reductase (EC 1.1.1.169), encoded by 999403.4.2162.peg or 999403.4.6025.peg.
- ATP + (R)-Pantothenate → D-4-Phosphopantothenate + ADP + H+ in the cytosol. Pantothenate Kinase (EC 2.7.1.33), encoded by 999403.4.1477_9.peg.
- D-4-Phosphopantothenate + ATP + L-cysteine → N-((R)-4-Phosphopantothenoyl)-L-cysteine + AMP + H+ + Diphosphate in the cytosol. Phosphopantothenate-Cysteine Ligase (EC 6.3.2.-, 6.3.2.5), encoded by HMPREF1087_RS06965.
- N-((R)-4-Phosphopantothenoyl)-L-cysteine + H+ → CO2 + Pantetheine 4-phosphate in the cytosol. Phosphopantothenoylcysteine Decarboxylase (EC 4.1.1.36), encoded by 999403.4.1476.peg.
- ATP + H+ + Pantetheine 4-phosphate → Dephospho-CoA + Diphosphate in the cytosol. Phosphopantetheine Adenylyltransferase (Ec 2.7.7.3), encoded by 999403.4.868_15.peg.
- ATP + Dephospho-CoA → ADP + CoA + H+ in the cytosol. Dephospho Coenzyme A Kinase (EC 2.7.1.24), encoded by 999403.4.544_12.peg.
- ATP + pantetheine ⇌ ADP + H+ + Pantetheine 4-phosphate in the cytosol. ATP:Pantothenate 4-Phosphotransferase (EC 2.7.1.33), encoded by 999403.4.1477_9.peg.
- D-4-Phosphopantothenate + CTP + L-cysteine → N-((R)-4-Phosphopantothenoyl)-L-cysteine + CMP + H+ + Diphosphate in the cytosol. (R)-4-Phosphopantothenate:L-Cysteine Ligase Ec:6.3.2.5, encoded by 999403.4.1476.peg.

Subsystem: CoA synthesis